A KEGG organism pathway
Organism: Thermodesulfobium narugense (Prokaryotes > Bacteria > Thermodesulfobiota > Thermodesulfobium)
Derived from the reference map by orthology, which does not show that the pathway is active here.
Only part of this genome's gene assignments is listed here.

## Reaction sequence 1
1. IMP => Xanthosine 5'-phosphate. IMP + NAD+ + H2O <=> Xanthosine 5'-phosphate + NADH + H+ (R01130, EC 1.1.1.205). Catalysed by IMP dehydrogenase: Thena_1292.
2. Xanthosine 5'-phosphate => GMP. ATP + Xanthosine 5'-phosphate + Ammonia <=> AMP + Diphosphate + GMP (R01230, EC 6.3.5.2). Catalysed by GMP synthase (glutamine-hydrolysing): Thena_1291. Alternatively: ATP + Xanthosine 5'-phosphate + L-Glutamine + H2O <=> AMP + Diphosphate + GMP + L-Glutamate (R01231, EC 6.3.5.2). Catalysed by GMP synthase (glutamine-hydrolysing): Thena_1291.
3. GMP <=> GDP. ATP + GMP <=> ADP + GDP (R00332, EC 2.7.4.8). Catalysed by guanylate kinase: Thena_0786.
4. GDP <=> GTP. ATP + GDP <=> ADP + GTP (R00330, EC 2.7.4.6). Catalysed by nucleoside-diphosphate kinase: Thena_1833.

## Reaction sequence 2
1. UMP <=> UDP. ATP + UMP <=> ADP + UDP (R00158, EC 2.7.4.22). Catalysed by uridylate kinase: Thena_1343.
2. UDP <=> UTP. ATP + UDP <=> ADP + UTP (R00156, EC 2.7.4.6). Catalysed by nucleoside-diphosphate kinase: Thena_1833.
3. UTP => CTP. ATP + UTP + Ammonia <=> ADP + Orthophosphate + CTP (R00571, EC 6.3.4.2). Catalysed by CTP synthase: Thena_1499. Alternatively: ATP + UTP + L-Glutamine + H2O <=> ADP + Orthophosphate + CTP + L-Glutamate (R00573, EC 6.3.4.2). Catalysed by CTP synthase: Thena_1499.
4. CTP <=> CDP. ATP + CDP <=> ADP + CTP (R00570, EC 2.7.4.6). Catalysed by nucleoside-diphosphate kinase: Thena_1833.

## Reaction sequence 3
1. IMP => N6-(1,2-Dicarboxyethyl)-AMP. GTP + IMP + L-Aspartate <=> GDP + Orthophosphate + N6-(1,2-Dicarboxyethyl)-AMP (R01135, EC 6.3.4.4). Catalysed by adenylosuccinate synthase: Thena_0904.
2. N6-(1,2-Dicarboxyethyl)-AMP => AMP. N6-(1,2-Dicarboxyethyl)-AMP <=> Fumarate + AMP (R01083, EC 4.3.2.2). Catalysed by adenylosuccinate lyase: Thena_0121.
3. AMP <=> ADP. ATP + AMP <=> 2 ADP (R00127, EC 2.7.4.3). Catalysed by adenylate kinase: Thena_1602.
4. ADP <=> ATP. ATP + NDP <=> ADP + Nucleoside triphosphate (R00331, EC 2.7.4.6). Catalysed by nucleoside-diphosphate kinase: Thena_1833.

## Reaction sequence 4 (genes listed for only part of it)
1. UDP <=> dUDP. Reaction R02018.
2. dUDP <=> dUTP. ATP + dUDP <=> ADP + dUTP (R02331, EC 2.7.4.6). Catalysed by nucleoside-diphosphate kinase: Thena_1833.
3. dUTP => dUMP. dUTP + H2O <=> dUMP + Diphosphate (R02100, EC 3.6.1.23). Catalysed by dUTP diphosphatase: Thena_0886.
4. dUMP => dTMP. 5,10-Methylenetetrahydrofolate + dUMP + NADPH + H+ <=> Tetrahydrofolate + dTMP + NADP+ (R06613, EC 2.1.1.148). Catalysed by thymidylate synthase (FAD): Thena_1526.
5. dTMP => dTDP. ATP + dTMP <=> ADP + dTDP (R02094, EC 2.7.4.9). Catalysed by dTMP kinase: Thena_0755.
6. dTDP <=> dTTP. ATP + dTDP <=> ADP + dTTP (R02093, EC 2.7.4.6). Catalysed by nucleoside-diphosphate kinase: Thena_1833.

## Reaction sequence 5 (genes listed for only part of it)
1. ADP => dADP. Reaction R02017.
2. dADP <=> dATP. ATP + dADP <=> ADP + dATP (R01137, EC 2.7.4.6). Catalysed by nucleoside-diphosphate kinase: Thena_1833.
3. New starting compound: GDP => dGDP. Reaction R02019.
4. dGDP <=> dGTP. ATP + dGDP <=> ADP + dGTP (R01857, EC 2.7.4.6). Catalysed by nucleoside-diphosphate kinase: Thena_1833.
5. New starting compound: CDP => dCDP. Reaction R02024.
6. dCDP <=> dCTP. ATP + dCDP <=> ADP + dCTP (R02326, EC 2.7.4.6). Catalysed by nucleoside-diphosphate kinase: Thena_1833.
7. New starting compound: UDP <=> dUDP. Reaction R02018.
8. dUDP <=> dUTP. Reaction R02331 (Thena_1833), as in step 2 of reaction sequence 4.

## Reaction sequence 6 (genes listed for only part of it)
1. AMP => IMP. Reaction R00181.
2. IMP => Inosine. IMP + H2O <=> Inosine + Orthophosphate (R01126, EC 3.1.3.5). Catalysed by 5'/3'-nucleotidase: Thena_1251.
3. From the substrate of step 1: AMP => Adenosine. AMP + H2O <=> Adenosine + Orthophosphate (R00183, EC 3.1.3.5). Catalysed by 5'/3'-nucleotidase: Thena_1251.
4. Adenosine => Inosine. Adenosine + H2O <=> Inosine + Ammonia (R01560, EC 3.5.4.4). Catalysed by purine-nucleoside/S-methyl-5'-thioadenosine phosphorylase / adenosine deaminase: Thena_0998.
5. Inosine <=> Hypoxanthine. Inosine + Orthophosphate <=> Hypoxanthine + alpha-D-Ribose 1-phosphate (R01863, EC 2.4.2.1). Catalysed by purine-nucleoside phosphorylase: Thena_0804; purine-nucleoside/S-methyl-5'-thioadenosine phosphorylase / adenosine deaminase: Thena_0998.
6. Hypoxanthine => Xanthine. Reaction R01768 or R01769.
7. Xanthine => Urate. Reaction R02103 or R02107.

## Reaction sequence 7 (genes listed for only part of it)
1. GMP => Guanosine. GMP + H2O <=> Guanosine + Orthophosphate (R01227, EC 3.1.3.5). Catalysed by 5'/3'-nucleotidase: Thena_1251.
2. Guanosine <=> Guanine. Guanosine + Orthophosphate <=> Guanine + alpha-D-Ribose 1-phosphate (R02147, EC 2.4.2.1). Catalysed by purine-nucleoside phosphorylase: Thena_0804; purine-nucleoside/S-methyl-5'-thioadenosine phosphorylase / adenosine deaminase: Thena_0998.
3. Guanine => Xanthine. Reaction R01676.
4. Xanthine => Urate. Reaction R02103 or R02107.

## Further reactions
* Adenine => Hypoxanthine. Adenine + H2O <=> Hypoxanthine + Ammonia (R01244, EC 3.5.4.2). Catalysed by adenine deaminase: Thena_0038.
* Hypoxanthine => IMP. IMP + Diphosphate <=> Hypoxanthine + 5-Phospho-alpha-D-ribose 1-diphosphate (R01132, EC 2.4.2.8). Catalysed by hypoxanthine phosphoribosyltransferase: Thena_0732.
* dGTP => Deoxyguanosine. dGTP + H2O <=> Deoxyguanosine + Triphosphate (R01856, EC 3.1.5.1). Catalysed by dGTPase: Thena_1489.
* dGMP => Deoxyguanosine. dGMP + H2O <=> Deoxyguanosine + Orthophosphate (R01968, EC 3.1.3.5). Catalysed by 5'/3'-nucleotidase: Thena_1251.
* Deoxyguanosine <=> Guanine. Deoxyguanosine + Orthophosphate <=> Guanine + 2-Deoxy-D-ribose 1-phosphate (R01969, EC 2.4.2.1). Catalysed by purine-nucleoside phosphorylase: Thena_0804.
* Guanine => GMP. GMP + Diphosphate <=> Guanine + 5-Phospho-alpha-D-ribose 1-diphosphate (R01229, EC 2.4.2.8). Catalysed by hypoxanthine phosphoribosyltransferase: Thena_0732.
* dGMP <=> dGDP. ATP + dGMP <=> ADP + dGDP (R02090, EC 2.7.4.8). Catalysed by guanylate kinase: Thena_0786.
* Uracil => UMP. UMP + Diphosphate <=> Uracil + 5-Phospho-alpha-D-ribose 1-diphosphate (R00966, EC 2.4.2.9). Catalysed by pyrimidine operon attenuation protein / uracil phosphoribosyltransferase: Thena_0725.
* UMP => Uridine. UMP + H2O <=> Uridine + Orthophosphate (R00963, EC 3.1.3.5). Catalysed by 5'/3'-nucleotidase: Thena_1251.
* Uridine <=> Uracil. Uridine + Orthophosphate <=> Uracil + alpha-D-Ribose 1-phosphate (R01876, EC 2.4.2.2). Catalysed by pyrimidine-nucleoside phosphorylase: Thena_1248.
* CMP => Cytidine. CMP + H2O <=> Cytidine + Orthophosphate (R00511, EC 3.1.3.5). Catalysed by 5'/3'-nucleotidase: Thena_1251.
* Cytidine => CMP. ATP + Cytidine <=> ADP + CMP (R00513, EC 2.7.1.213). Catalysed by nucleoside kinase: Thena_0742.
* CMP <=> CDP. ATP + CMP <=> ADP + CDP (R00512, EC 2.7.4.25). Catalysed by CMP/dCMP kinase: Thena_0768.
* Cytidine => Uridine. Cytidine + H2O <=> Uridine + Ammonia (R01878, EC 3.5.4.5). Catalysed by cytidine deaminase: Thena_1498.
* Cytidine <=> Cytosine. Cytidine + Orthophosphate <=> Cytosine + alpha-D-Ribose 1-phosphate (R02296, EC 2.4.2.2). Catalysed by pyrimidine-nucleoside phosphorylase: Thena_1248.
* dCMP => dUMP. dCMP + H2O <=> dUMP + Ammonia (R01663, EC 3.5.4.12). Catalysed by dCMP deaminase: Thena_0587.
* dUMP => dUDP. ATP + dUMP <=> ADP + dUDP (R02098, EC 2.7.4.9). Catalysed by dTMP kinase: Thena_0755.
* dUMP => Deoxyuridine. dUMP + H2O <=> Deoxyuridine + Orthophosphate (R02102, EC 3.1.3.5). Catalysed by 5'/3'-nucleotidase: Thena_1251.
* dCMP => Deoxycytidine. dCMP + H2O <=> Deoxycytidine + Orthophosphate (R01664, EC 3.1.3.5). Catalysed by 5'/3'-nucleotidase: Thena_1251.
* dCMP <=> dCDP. ATP + dCMP <=> ADP + dCDP (R01665, EC 2.7.4.25). Catalysed by CMP/dCMP kinase: Thena_0768.
* Deoxycytidine => Deoxyuridine. Deoxycytidine + H2O <=> Deoxyuridine + Ammonia (R02485, EC 3.5.4.5). Catalysed by cytidine deaminase: Thena_1498.
* dTMP => Thymidine. dTMP + H2O <=> Thymidine + Orthophosphate (R01569, EC 3.1.3.5). Catalysed by 5'/3'-nucleotidase: Thena_1251.
* Thymidine <=> Thymine. Thymidine + Orthophosphate <=> Thymine + 2-Deoxy-D-ribose 1-phosphate (R01570, EC 2.4.2.2). Catalysed by pyrimidine-nucleoside phosphorylase: Thena_1248.
* dTTP => dTMP. dTTP + H2O <=> dTMP + Diphosphate (R11323, EC 3.6.1.9). Catalysed by nucleoside triphosphate diphosphatase: Thena_0481.
* Inosine <=> IMP. ATP + Inosine <=> ADP + IMP (R01131, EC 2.7.1.73). Catalysed by nucleoside kinase: Thena_0742.
* Adenosine <=> Adenine. Adenosine + Orthophosphate <=> Adenine + alpha-D-Ribose 1-phosphate (R01561, EC 2.4.2.1). Catalysed by purine-nucleoside phosphorylase: Thena_0804; purine-nucleoside/S-methyl-5'-thioadenosine phosphorylase / adenosine deaminase: Thena_0998.
* Xanthine => Xanthosine 5'-phosphate. Xanthosine 5'-phosphate + Diphosphate <=> Xanthine + 5-Phospho-alpha-D-ribose 1-diphosphate (R02142, EC 2.4.2.8). Catalysed by hypoxanthine phosphoribosyltransferase: Thena_0732.
* Xanthosine 5'-phosphate => Xanthosine. Xanthosine 5'-phosphate + H2O <=> Xanthosine + Orthophosphate (R02719, EC 3.1.3.5). Catalysed by 5'/3'-nucleotidase: Thena_1251.
* Xanthosine <=> Xanthine. Xanthosine + Orthophosphate <=> Xanthine + alpha-D-Ribose 1-phosphate (R02297, EC 2.4.2.1). Catalysed by purine-nucleoside phosphorylase: Thena_0804.
* ATP => AMP. ATP + H2O <=> AMP + Diphosphate (R00087, EC 3.6.1.9). Catalysed by nucleoside triphosphate diphosphatase: Thena_0481.
* ATP => dATP. ATP + Formate <=> dATP + CO2 + H2O (R11634, EC 1.1.98.6). Catalysed by ribonucleoside-triphosphate reductase (formate): Thena_1081.
* GTP => GMP. GTP + H2O <=> GMP + Diphosphate (R00426, EC 3.6.1.9). Catalysed by nucleoside triphosphate diphosphatase: Thena_0481.
* GTP => dGTP. GTP + Formate <=> dGTP + CO2 + H2O (R11633, EC 1.1.98.6). Catalysed by ribonucleoside-triphosphate reductase (formate): Thena_1081.
* UTP => UMP. UTP + H2O <=> UMP + Diphosphate (R00662, EC 3.6.1.9). Catalysed by nucleoside triphosphate diphosphatase: Thena_0481.
* UTP => dUTP. UTP + Formate <=> dUTP + CO2 + H2O (R11635, EC 1.1.98.6). Catalysed by ribonucleoside-triphosphate reductase (formate): Thena_1081.
* CTP => CMP. CTP + H2O <=> CMP + Diphosphate (R00515, EC 3.6.1.9). Catalysed by nucleoside triphosphate diphosphatase: Thena_0481.
* CTP => dCTP. CTP + Formate <=> dCTP + CO2 + H2O (R11636, EC 1.1.98.6). Catalysed by ribonucleoside-triphosphate reductase (formate): Thena_1081.
* Guanosine <=> GMP. ATP + Guanosine <=> ADP + GMP (R01228, EC 2.7.1.73). Catalysed by nucleoside kinase: Thena_0742.
* XTP => Xanthosine 5'-phosphate. XTP + H2O <=> Xanthosine 5'-phosphate + Diphosphate (R02720, EC 3.6.1.66). Catalysed by XTP/dITP diphosphohydrolase: Thena_1153.
* dIDP <=> dITP. ATP + dIDP <=> ADP + dITP (R03530, EC 2.7.4.6). Catalysed by nucleoside-diphosphate kinase: Thena_1833.
* dITP => 2'-Deoxyinosine 5'-phosphate. dITP + H2O <=> 2'-Deoxyinosine 5'-phosphate + Diphosphate (R03531, EC 3.6.1.66). Catalysed by XTP/dITP diphosphohydrolase: Thena_1153.
* 2'-Deoxyinosine 5'-phosphate => Deoxyinosine. 2'-Deoxyinosine 5'-phosphate + H2O <=> Deoxyinosine + Orthophosphate (R12958, EC 3.1.3.5). Catalysed by 5'/3'-nucleotidase: Thena_1251.
* Deoxyinosine <=> Hypoxanthine. Deoxyinosine + Orthophosphate <=> Hypoxanthine + 2-Deoxy-D-ribose 1-phosphate (R02748, EC 2.4.2.1). Catalysed by purine-nucleoside phosphorylase: Thena_0804.
* IDP <=> ITP. ATP + IDP <=> ADP + ITP (R00722, EC 2.7.4.6). Catalysed by nucleoside-diphosphate kinase: Thena_1833.
* dAMP <=> dADP. ATP + dAMP <=> ADP + dADP (R01547, EC 2.7.4.3). Catalysed by adenylate kinase: Thena_1602.
* dAMP => Deoxyadenosine. dAMP + H2O <=> Deoxyadenosine + Orthophosphate (R02088, EC 3.1.3.5). Catalysed by 5'/3'-nucleotidase: Thena_1251.
* Deoxyadenosine <=> Adenine. Deoxyadenosine + Orthophosphate <=> Adenine + 2-Deoxy-D-ribose 1-phosphate (R02557, EC 2.4.2.1). Catalysed by purine-nucleoside phosphorylase: Thena_0804.

This pathway is Nucleotide metabolism - Thermodesulfobium narugense.
KEGG pathway tnr01232
Class: Pathway map

## Modules complete in this genome
* Adenine ribonucleotide biosynthesis, IMP => ADP,ATP (M00049)
* Guanine ribonucleotide biosynthesis, IMP => GDP,GTP (M00050)
* Pyrimidine ribonucleotide biosynthesis, UMP => UDP/UTP,CDP/CTP (M00052)
